One subsystem of EMBL GEMs Butyrivibrio hungatei MB2003, a genome-scale metabolic model of Butyrivibrio hungatei MB2003: 4 reactions and 5 genes.
The model file names no subsystems; reactions are grouped by the subsystem or pathway that their identifiers have in BiGG, VMH, KEGG or MetaCyc, so a group may be only a fragment of its pathway.

1. Hydroxyacylglutathione hydrolase, EC 3.1.2.6
   H2O + (R)-S-Lactoylglutathione → Reduced glutathione + H+ + D-Lactate  (cytosol)
   Genes: WP_071176173.1

2. Lacaldehyde reductase (R-propane-1,2-diol forming), EC 1.1.1.77
   H+ + D-Lactaldehyde + Nicotinamide adenine dinucleotide - reduced ⇌ (R)-Propane-1,2-diol + Nicotinamide adenine dinucleotide  (cytosol)

3. Methylglyoxal synthase, EC 4.2.3.3
   Dihydroxyacetone phosphate → Methylglyoxal + Phosphate  (cytosol)
   Genes: WP_071176057.1 or WP_071176674.1 (can also be spontaneous)

4. Aldose reductase (methylglyoxal), EC 1.1.1.-
   H+ + Methylglyoxal + Nicotinamide adenine dinucleotide phosphate - reduced → Acetol + Nicotinamide adenine dinucleotide phosphate  (cytosol)
   Genes: WP_071176706.1 or WP_071177339.1

Subsystem: Methylglyoxal Metabolism